One subsystem of AGORA2 Escherichia coli PA8, a genome-scale metabolic model of Escherichia coli PA8, version 2.01: 23 reactions and 31 genes.

1. aconitase (half-reaction A, Citrate hydro-lyase), EC 4.2.1.3
   Citrate ⇌ cis-Aconitate + H2O  (cytosol)
   Genes: ECPA8_RS21750 or (ECPA8_RS15130 and ECPA8_RS15130)
   MetaNetX MNXR443

2. aconitase (half-reaction B, Isocitrate hydro-lyase), EC 4.2.1.3
   cis-Aconitate + H2O ⇌ Isocitrate  (cytosol)
   Genes: ECPA8_RS21750 or (ECPA8_RS15130 and ECPA8_RS15130)
   MetaNetX MNXR30609

3. isocitrate dehydrogenase NAD irreversible
   Isocitrate + NAD+ → 2-Oxoglutarate + CO2 + NADH  (cytosol)

4. 2-oxoglutarate dehydrogenase, EC 1.2.4.2
   2-Oxoglutarate + H+ + Thiamine diphosphate → 3-Carboxy-1-hydroxypropyl-ThPP + CO2  (cytosol)
   Genes: 1005492.3.1119_11.peg or 1005492.3.1120_12.peg or 1005492.3.427_13.peg
   MetaNetX MNXR70375

5. 3-Carboxy-1-hydroxypropyl-ThPP:lipoamide, EC 1.2.4.2
   3-Carboxy-1-hydroxypropyl-ThPP + lipoamide ⇌ S-Succinyldihydrolipoamide + Thiamine diphosphate  (cytosol)
   Genes: 1005492.3.1119_11.peg or 1005492.3.1120_12.peg or 1005492.3.427_13.peg
   MetaNetX MNXR79613

6. Isocitrate Dehydrogenase (NADP), EC 1.1.1.42
   Isocitrate + NADP+ → 2-Oxoglutarate + CO2 + NADPH  (cytosol)
   Genes: 1005492.3.1742_7.peg

7. Isocitrate lyase, EC 4.1.3.1
   Isocitrate → glyoxylate + Succinate  (cytosol)
   Genes: 1005492.3.5044_41.peg
   MetaNetX MNXR31733

8. succinate dehydrogenase
   FAD + Succinate → FADH2 + Fumarate  (cytosol)

9. fumarate reductase, EC 1.3.99.1
   Fumarate + Menaquinol 8 → Menaquinone 8 + Succinate  (cytosol)
   Genes: 1005492.3.5220_26.peg or 1005492.3.5221_24.peg
   MetaNetX MNXR26704

10. succinate dehydrogenase (irreversible) (menaquinone8)
   Menaquinone 8 + Succinate → Fumarate + Menaquinol 8  (cytosol)
   Genes: 1005492.3.1114_29.peg or 1005492.3.1115_33.peg

11. fumarate reductase, EC 1.3.99.1
   2-Demethylmenaquinol 8 + Fumarate → 2-Demethylmenaquinone 8 + Succinate  (cytosol)
   Genes: 1005492.3.5220_26.peg or 1005492.3.5221_24.peg
   MetaNetX MNXR69006

12. succinate dehydrogenase (irreversible), EC 1.3.5.2
   Ubiquinone-8 + Succinate → Fumarate + Ubiquinol-8  (cytosol)
   Genes: 1005492.3.1114_29.peg or 1005492.3.1115_33.peg
   MetaNetX MNXR69008

13. fumarate reductase, EC 1.3.99.1
   Fumarate + Ubiquinol-8 → Ubiquinone-8 + Succinate  (cytosol)

14. succinyl-CoA synthetase (ADP-forming), EC 6.2.1.5
   ATP + CoA + Succinate ⇌ ADP + phosphate + Succinyl-CoA  (cytosol)
   Genes: 1005492.3.1121_21.peg or 1005492.3.1122_20.peg
   MetaNetX MNXR4958

15. succinyl-CoA:enzyme N6-(dihydrolipoyl)lysine S-succinyltransferase, irreversible
   dihydrolipoamide + Succinyl-CoA → S-Succinyldihydrolipoamide + CoA  (cytosol)
   Genes: 1005492.3.1119_11.peg or 1005492.3.1120_12.peg or 1005492.3.427_13.peg

16. Fumarase, EC 4.2.1.2
   Fumarate + H2O ⇌ L-malate  (cytosol)
   Genes: 1005492.3.1126_37.peg or 1005492.3.2234_36.peg or 1005492.3.2235_34.peg or 1005492.3.5189_35.peg or 1005492.3.5207_36.peg
   Rhea 12463; KEGG R01082; MetaNetX MNXR99705

17. (S)-Malate:FAD oxidoreductase, irreversible
   FAD + L-malate → FADH2 + Oxaloacetate  (cytosol)
   Genes: ECPA8_RS09855

18. Malate Dehydrogenase, EC 1.1.1.299, 1.1.1.37
   L-malate + NAD+ ⇌ H+ + NADH + Oxaloacetate  (cytosol)
   Genes: 1005492.3.4274_38.peg
   Rhea 21435; KEGG R00342; MetaNetX MNXR101439

19. Oxaloacetate synthase, reversible, EC 2.3.3.1, 2.3.3.3, 4.1.3.7
   Citrate + CoA + H+ ⇌ Acetyl-CoA + H2O + Oxaloacetate  (cytosol)
   Genes: 1005492.3.1111.peg
   MetaNetX MNXR1298

20. phosphoenolpyruvate carboxykinase, EC 4.1.1.49
   ATP + Oxaloacetate → ADP + CO2 + Phosphoenolpyruvate  (cytosol)

21. malic enzyme (NAD), EC 1.1.1.38
   L-malate + NAD+ → CO2 + NADH + Pyruvate  (cytosol)
   Genes: ECPA8_RS23560
   MetaNetX MNXR3470

22. Citrate Lyase, EC 4.1.3.6
   Citrate → Acetate + Oxaloacetate  (cytosol)
   Genes: ECPA8_RS19165 or ECPA8_RS19170 or ECPA8_RS19160
   Rhea 10763; KEGG R00362; MetaNetX MNXR96731

23. succinate dehyrdogenase, EC 1.3.99.1
   FADH2 + Ubiquinone-8 ⇌ FAD + Ubiquinol-8  (cytosol)
   Genes: ((ECPA8_RS18710 or ECPA8_RS00520) and (ECPA8_RS00525 or ECPA8_RS18705)) or ECPA8_RS0124320 or ECPA8_RS18715
   MetaNetX MNXR84240

Genes: 1005492.3.1119_11.peg, 1005492.3.1120_12.peg, 1005492.3.427_13.peg, ECPA8_RS21750, ECPA8_RS15130, ECPA8_RS19165, ECPA8_RS19170, ECPA8_RS19160, 1005492.3.5220_26.peg, 1005492.3.5221_24.peg, 1005492.3.1126_37.peg, 1005492.3.2234_36.peg, 1005492.3.2235_34.peg, 1005492.3.5189_35.peg, 1005492.3.5207_36.peg, 1005492.3.1742_7.peg, 1005492.3.5044_41.peg, ECPA8_RS09855, 1005492.3.4274_38.peg, ECPA8_RS23560, 1005492.3.1111.peg, ECPA8_RS18710, ECPA8_RS00520, ECPA8_RS00525, ECPA8_RS18705, ECPA8_RS0124320, ECPA8_RS18715, 1005492.3.1114_29.peg, 1005492.3.1115_33.peg, 1005492.3.1121_21.peg, 1005492.3.1122_20.peg

Subsystem: Citric acid cycle